One subsystem of SRR9274667.asm1 (Gibbons-Lab/2021_microbiome_course_data), a genome-scale metabolic model of an organism or community that the file does not name: 18 reactions and 18 genes.
The model file names no subsystems; reactions are grouped by the subsystem or pathway that their identifiers have in BiGG, VMH, KEGG or MetaCyc, so a group may be only a fragment of its pathway.

1. N-Formyl-L-glutamate amidohydrolase, EC 3.5.1.68
   N-Formyl-L-glutamate + H2O => Formate + L-Glutamate + H+  (cytosol)

2. Histidinol-phosphate transaminase, EC 2.6.1.9
   L-Glutamate + 3-(Imidazol-4-yl)-2-oxopropyl phosphate => 2-Oxoglutarate + L-Histidinol phosphate  (cytosol)
   Genes: k141_136_183 or k141_288_150 or k141_415_37 or (k141_219_34 and k141_288_150) or (k141_219_34 and k141_415_37)

3. Histidinol-phosphatase, EC 3.1.3.15
   H2O + L-Histidinol phosphate => L-Histidinol + Phosphate  (cytosol)
   Genes: k141_136_184 or k141_288_156 or k141_516_3

4. Histidinol dehydrogenase, cytosol, EC 1.1.1.23
   H2O + L-Histidinol + 2 NAD+ => 3 H+ + L-Histidine + 2 NADH  (cytosol)
   Genes: k141_136_182

5. Histidase r, EC 4.3.1.3
   L-Histidine => Ammonium + Urocanate  (cytosol)
   Genes: k141_37_68

6. Urocanase, EC 4.2.1.49
   H2O + Urocanate => 4-Imidazolone-5-propanoate  (cytosol)
   Genes: k141_37_64

7. Imidazolonepropionase, EC 3.5.2.7
   4-Imidazolone-5-propanoate + H2O => N-Formimidoyl-L-glutamate  (cytosol)
   Genes: k141_37_66

8. Formimidoyltransferase cyclodeaminase, EC 2.1.2.5, 4.3.1.4
   N-Formimidoyl-L-glutamate + 5,6,7,8-Tetrahydrofolate => 5-Formiminotetrahydrofolate + L-Glutamate  (cytosol)
   Genes: k141_37_65

9. Histidinol dehydrogenase, EC 1.1.1.23
   H2O + L-Histidinol + 2 NAD+ => 3 H+ + L-Histidine + 2 NADH  (cytosol)
   Genes: k141_136_182

10. Histidinol dehydrogenase step (Histidinal forming)
   L-Histidinol + NAD+ <=> H+ + L-histidinal + NADH  (cytosol)
   Genes: k141_136_182

11. Histidinol dehydrogenase (histidine forming)
   H2O + L-histidinal + NAD+ => 2 H+ + L-Histidine + NADH  (cytosol)
   Genes: k141_136_182

12. Phosphoribosylpyrophosphate synthetase, EC 2.7.6.1
   ATP + Alpha-D-Ribose 5-phosphate <=> AMP + H+ + 5-Phospho-alpha-D-ribose 1-diphosphate  (cytosol)
   Genes: k141_274_7

13. ATP phosphoribosyltransferase, EC 2.4.2.17
   ATP + 5-Phospho-alpha-D-ribose 1-diphosphate => Diphosphate + 1-(5-Phosphoribosyl)-ATP  (cytosol)
   Genes: k141_136_181

14. Phosphoribosyl-ATP pyrophosphatase, EC 3.6.1.31
   H2O + 1-(5-Phosphoribosyl)-ATP => H+ + Diphosphate + 1-(5-Phosphoribosyl)-AMP  (cytosol)
   Genes: k141_136_182 or k141_136_69 or k141_219_31

15. Phosphoribosyl-AMP cyclohydrolase, EC 3.5.4.19
   H2O + 1-(5-Phosphoribosyl)-AMP => 1-(5-Phosphoribosyl)-5-[(5-phosphoribosylamino)methylideneamino]imidazole-4-carboxamide  (cytosol)
   Genes: k141_136_182 or k141_219_31

16. 1-(5-phosphoribosyl)-5-[(5-phosphoribosylamino)methylideneamino)imidazole-4-carboxamide isomerase, EC 5.3.1.16
   1-(5-Phosphoribosyl)-5-[(5-phosphoribosylamino)methylideneamino]imidazole-4-carboxamide <=> 5-[(5-phospho-1-deoxyribulos-1-ylamino)methylideneamino]-1-(5-phosphoribosyl)imidazole-4-carboxamide  (cytosol)
   Genes: k141_219_32 or k141_219_33

17. Imidazole-glycerol-3-phosphate synthase, EC 2.4.2.-, 4.1.3.-
   L-Glutamine + 5-[(5-phospho-1-deoxyribulos-1-ylamino)methylideneamino]-1-(5-phosphoribosyl)imidazole-4-carboxamide => 5-Amino-1-(5-Phospho-D-ribosyl)imidazole-4-carboxamide + D-erythro-1-(Imidazol-4-yl)glycerol 3-phosphate + L-Glutamate + H+  (cytosol)
   Genes: k141_219_32 or k141_219_34 or (k141_219_32 and k141_219_34)

18. Imidazoleglycerol-phosphate dehydratase, EC 4.2.1.19
   D-erythro-1-(Imidazol-4-yl)glycerol 3-phosphate => H2O + 3-(Imidazol-4-yl)-2-oxopropyl phosphate  (cytosol)
   Genes: k141_136_184

Genes: k141_136_181, k141_37_65, k141_136_182, k141_37_68, k141_136_184, k141_288_156, k141_516_3, k141_136_183, k141_288_150, k141_415_37, k141_219_34, k141_219_32, k141_37_66, k141_219_31, k141_136_69, k141_219_33, k141_274_7, k141_37_64

Subsystem: Histidine metabolism